One subsystem of Generic genome-scale metabolic model of Homo sapiens (QuantitativeBiology/ai-hackathon-humangem), a genome-scale metabolic model of Homo sapiens: 4018 reactions and 538 genes (part 20 of 24).

3173. Transport of PheProArg, Extracellular
   H+ [extracellular] + Phenylalanyl-Prolyl-Arginine [extracellular] ⇌ H+ [cytosol] + Phenylalanyl-Prolyl-Arginine [cytosol]
   Genes: SLC15A1 or SLC15A2

3174. Transport of PheSerTrp, Extracellular
   H+ [extracellular] + Phenylalanyl-Seryl-Tryptophan [extracellular] ⇌ H+ [cytosol] + Phenylalanyl-Seryl-Tryptophan [cytosol]
   Genes: SLC15A1 or SLC15A2

3175. Transport of PheThrLys, Extracellular
   H+ [extracellular] + Phenylalanyl-Threonyl-Lysine [extracellular] ⇌ H+ [cytosol] + Phenylalanyl-Threonyl-Lysine [cytosol]
   Genes: SLC15A1 or SLC15A2

3176. Transport of PheTrpLeu, Extracellular
   H+ [extracellular] + Phenylalanyl-Tryptophanyl-Leucine [extracellular] ⇌ H+ [cytosol] + Phenylalanyl-Tryptophanyl-Leucine [cytosol]
   Genes: SLC15A1 or SLC15A2

3177. Transport of Phetyr, Extracellular
   H+ [extracellular] + Phenylalanyl-Tyrosine [extracellular] ⇌ H+ [cytosol] + Phenylalanyl-Tyrosine [cytosol]
   Genes: SLC15A1 or SLC15A2

3178. Transport of PheTyrGln, Extracellular
   H+ [extracellular] + Phenylalanyl-Tyrosinyl-Glutamine [extracellular] ⇌ H+ [cytosol] + Phenylalanyl-Tyrosinyl-Glutamine [cytosol]
   Genes: SLC15A1 or SLC15A2

3179. Transport of PheTyrLys, Extracellular
   H+ [extracellular] + Phenylalanyl-Tyrosinyl-Lysine [extracellular] ⇌ H+ [cytosol] + Phenylalanyl-Tyrosinyl-Lysine [cytosol]
   Genes: SLC15A1 or SLC15A2

3180. Transport of ProArgAsp, Extracellular
   H+ [extracellular] + Prolyl-Arginyl-Aspartate [extracellular] ⇌ H+ [cytosol] + Prolyl-Arginyl-Aspartate [cytosol]
   Genes: SLC15A1 or SLC15A2

3181. Transport of ProArgCys, Extracellular
   H+ [extracellular] + Prolyl-Arginyl-Cysteine [extracellular] ⇌ H+ [cytosol] + Prolyl-Arginyl-Cysteine [cytosol]
   Genes: SLC15A1 or SLC15A2

3182. Transport of ProAsnCys, Extracellular
   H+ [extracellular] + Prolyl-Asparaginyl-Cysteine [extracellular] ⇌ H+ [cytosol] + Prolyl-Asparaginyl-Cysteine [cytosol]
   Genes: SLC15A1 or SLC15A2

3183. Transport of ProCys, Extracellular
   H+ [extracellular] + Prolyl-Cysteine [extracellular] ⇌ H+ [cytosol] + Prolyl-Cysteine [cytosol]
   Genes: SLC15A1 or SLC15A2

3184. Transport of ProGlnPro, Extracellular
   H+ [extracellular] + Prolyl-Glutaminyl-Proline [extracellular] ⇌ H+ [cytosol] + Prolyl-Glutaminyl-Proline [cytosol]
   Genes: SLC15A1 or SLC15A2

3185. Transport of ProGluLys, Extracellular
   H+ [extracellular] + Prolyl-Glutamatsyl-Lysine [extracellular] ⇌ H+ [cytosol] + Prolyl-Glutamatsyl-Lysine [cytosol]
   Genes: SLC15A1 or SLC15A2

3186. Transport of ProHis, Extracellular
   H+ [extracellular] + Prolyl-Histidine [extracellular] ⇌ H+ [cytosol] + Prolyl-Histidine [cytosol]
   Genes: SLC15A1 or SLC15A2

3187. Transport of ProHisTyr, Extracellular
   H+ [extracellular] + Prolyl-Histidyl-Tyrosine [extracellular] ⇌ H+ [cytosol] + Prolyl-Histidyl-Tyrosine [cytosol]
   Genes: SLC15A1 or SLC15A2

3188. Transport of ProLeuArg, Extracellular
   H+ [extracellular] + Prolyl-Leucyl-Arginine [extracellular] ⇌ H+ [cytosol] + Prolyl-Leucyl-Arginine [cytosol]
   Genes: SLC15A1 or SLC15A2

3189. Transport of ProLysPro, Extracellular
   H+ [extracellular] + Prolyl-Lysyl-Proline [extracellular] ⇌ H+ [cytosol] + Prolyl-Lysyl-Proline [cytosol]
   Genes: SLC15A1 or SLC15A2

3190. Transport of ProPhe, Extracellular
   H+ [extracellular] + Prolyl-Phenylalanine [extracellular] ⇌ H+ [cytosol] + Prolyl-Phenylalanine [cytosol]
   Genes: SLC15A1 or SLC15A2

3191. Transport of ProProArg, Extracellular
   H+ [extracellular] + Prolyl-Prolyl-Arginine [extracellular] ⇌ H+ [cytosol] + Prolyl-Prolyl-Arginine [cytosol]
   Genes: SLC15A1 or SLC15A2

3192. Transport of ProProPro, Extracellular
   H+ [extracellular] + Prolyl-Prolyl-Proline [extracellular] ⇌ H+ [cytosol] + Prolyl-Prolyl-Proline [cytosol]
   Genes: SLC15A1 or SLC15A2

3193. Transport of ProTrpLys, Extracellular
   H+ [extracellular] + Prolyl-Tryptophanyl-Lysine [extracellular] ⇌ H+ [cytosol] + Prolyl-Tryptophanyl-Lysine [cytosol]
   Genes: SLC15A1 or SLC15A2

3194. Transport of ProTrpThr, Extracellular
   H+ [extracellular] + Prolyl-Tryptophanyl-Threonine [extracellular] ⇌ H+ [cytosol] + Prolyl-Tryptophanyl-Threonine [cytosol]
   Genes: SLC15A1 or SLC15A2

3195. Transport of ProValGln, Extracellular
   H+ [extracellular] + Prolyl-Valyl-Glutamine [extracellular] ⇌ H+ [cytosol] + Prolyl-Valyl-Glutamine [cytosol]
   Genes: SLC15A1 or SLC15A2

3196. Transport of SerArgAla, Extracellular
   H+ [extracellular] + Seryl-Arginyl-Alanine [extracellular] ⇌ H+ [cytosol] + Seryl-Arginyl-Alanine [cytosol]
   Genes: SLC15A1 or SLC15A2

3197. Transport of SerArgTrp, Extracellular
   H+ [extracellular] + Seryl-Arginyl-Tryptophan [extracellular] ⇌ H+ [cytosol] + Seryl-Arginyl-Tryptophan [cytosol]
   Genes: SLC15A1 or SLC15A2

3198. Transport of SerCysArg, Extracellular
   H+ [extracellular] + Seryl-Cysteinyl-Arginine [extracellular] ⇌ H+ [cytosol] + Seryl-Cysteinyl-Arginine [cytosol]
   Genes: SLC15A1 or SLC15A2

3199. Transport of SerGlyGlu, Extracellular
   H+ [extracellular] + Seryl-Glycyl-Glutamate [extracellular] ⇌ H+ [cytosol] + Seryl-Glycyl-Glutamate [cytosol]
   Genes: SLC15A1 or SLC15A2

3200. Transport of SerLysHis, Extracellular
   H+ [extracellular] + Seryl-Lysyl-Histidine [extracellular] ⇌ H+ [cytosol] + Seryl-Lysyl-Histidine [cytosol]
   Genes: SLC15A1 or SLC15A2

3201. Transport of SerPheLys, Extracellular
   H+ [extracellular] + Seryl-Phenylalanyl-Lysine [extracellular] ⇌ H+ [cytosol] + Seryl-Phenylalanyl-Lysine [cytosol]
   Genes: SLC15A1 or SLC15A2

3202. Transport of SerTrpHis, Extracellular
   H+ [extracellular] + Seryl-Tryptophanyl-Histidine [extracellular] ⇌ H+ [cytosol] + Seryl-Tryptophanyl-Histidine [cytosol]
   Genes: SLC15A1 or SLC15A2

3203. Transport of ThrArgTyr, Extracellular
   H+ [extracellular] + Threonyl-Arginyl-Tyrosine [extracellular] ⇌ H+ [cytosol] + Threonyl-Arginyl-Tyrosine [cytosol]
   Genes: SLC15A1 or SLC15A2

3204. Transport of ThrAsnTyr, Extracellular
   H+ [extracellular] + Threonyl-Asparaginyl-Tyrosine [extracellular] ⇌ H+ [cytosol] + Threonyl-Asparaginyl-Tyrosine [cytosol]
   Genes: SLC15A1 or SLC15A2

3205. Transport of ThrGlnGlu, Extracellular
   H+ [extracellular] + Threonyl-Glutaminyl-Glutamate [extracellular] ⇌ H+ [cytosol] + Threonyl-Glutaminyl-Glutamate [cytosol]
   Genes: SLC15A1 or SLC15A2

3206. Transport of ThrGlnTyr, Extracellular
   H+ [extracellular] + Threonyl-Glutaminyl-Tyrosine [extracellular] ⇌ H+ [cytosol] + Threonyl-Glutaminyl-Tyrosine [cytosol]
   Genes: SLC15A1 or SLC15A2

3207. Transport of ThrHisHis, Extracellular
   H+ [extracellular] + Threonyl-Histidinyl-Histidine [extracellular] ⇌ H+ [cytosol] + Threonyl-Histidinyl-Histidine [cytosol]
   Genes: SLC15A1 or SLC15A2

3208. Transport of ThrIleArg, Extracellular
   H+ [extracellular] + Threonyl-Isoleucyl-Arginine [extracellular] ⇌ H+ [cytosol] + Threonyl-Isoleucyl-Arginine [cytosol]
   Genes: SLC15A1 or SLC15A2

3209. Transport of ThrMetArg, Extracellular
   H+ [extracellular] + Threonyl-Methionyl-Arginine [extracellular] ⇌ H+ [cytosol] + Threonyl-Methionyl-Arginine [cytosol]
   Genes: SLC15A1 or SLC15A2

3210. Transport of ThrPheArg, Extracellular
   H+ [extracellular] + Threonyl-Phenylalanyl-Arginine [extracellular] ⇌ H+ [cytosol] + Threonyl-Phenylalanyl-Arginine [cytosol]
   Genes: SLC15A1 or SLC15A2

3211. Transport of ThrSerArg, Extracellular
   H+ [extracellular] + Threonyl-Seryl-Arginine [extracellular] ⇌ H+ [cytosol] + Threonyl-Seryl-Arginine [cytosol]
   Genes: SLC15A1 or SLC15A2

3212. Transport of ThrThrArg, Extracellular
   H+ [extracellular] + Threonyl-Threonyl-Arginine [extracellular] ⇌ H+ [cytosol] + Threonyl-Threonyl-Arginine [cytosol]
   Genes: SLC15A1 or SLC15A2

3213. Transport of ThrTyrMet, Extracellular
   H+ [extracellular] + Threonyl-Tyrosyl-Methionine [extracellular] ⇌ H+ [cytosol] + Threonyl-Tyrosyl-Methionine [cytosol]
   Genes: SLC15A1 or SLC15A2

3214. Transport of TrpAlaPro, Extracellular
   H+ [extracellular] + Tryptophanyl-Alanyl-Proline [extracellular] ⇌ H+ [cytosol] + Tryptophanyl-Alanyl-Proline [cytosol]
   Genes: SLC15A1 or SLC15A2

3215. Transport of TrpArgAla, Extracellular
   H+ [extracellular] + Tryptophanyl-Arginyl-Alanine [extracellular] ⇌ H+ [cytosol] + Tryptophanyl-Arginyl-Alanine [cytosol]
   Genes: SLC15A1 or SLC15A2

3216. Transport of TrpAspAsp, Extracellular
   H+ [extracellular] + Tryptophanyl-Aspartyl-Aspartate [extracellular] ⇌ H+ [cytosol] + Tryptophanyl-Aspartyl-Aspartate [cytosol]
   Genes: SLC15A1 or SLC15A2

3217. Transport of TrpGlnGln, Extracellular
   H+ [extracellular] + Tryptophanyl-Glutaminyl-Glutamine [extracellular] ⇌ H+ [cytosol] + Tryptophanyl-Glutaminyl-Glutamine [cytosol]
   Genes: SLC15A1 or SLC15A2

3218. Transport of TrpGluGly, Extracellular
   H+ [extracellular] + Tryptophanyl-Glutamyl-Glycine [extracellular] ⇌ H+ [cytosol] + Tryptophanyl-Glutamyl-Glycine [cytosol]
   Genes: SLC15A1 or SLC15A2

3219. Transport of TrpGluLeu, Extracellular
   H+ [extracellular] + Tryptophanyl-Glutamyl-Leucine [extracellular] ⇌ H+ [cytosol] + Tryptophanyl-Glutamyl-Leucine [cytosol]
   Genes: SLC15A1 or SLC15A2

3220. Transport of TrpGluPro, Extracellular
   H+ [extracellular] + Tryptophanyl-Glutamyl-Proline [extracellular] ⇌ H+ [cytosol] + Tryptophanyl-Glutamyl-Proline [cytosol]
   Genes: SLC15A1 or SLC15A2

3221. Transport of TrpGluTyr, Extracellular
   H+ [extracellular] + Tryptophanyl-Glutamyl-Tyrosine [extracellular] ⇌ H+ [cytosol] + Tryptophanyl-Glutamyl-Tyrosine [cytosol]
   Genes: SLC15A1 or SLC15A2

3222. Transport of TrpGlyLeu, Extracellular
   H+ [extracellular] + Tryptophanyl-Glycyl-Leucine [extracellular] ⇌ H+ [cytosol] + Tryptophanyl-Glycyl-Leucine [cytosol]
   Genes: SLC15A1 or SLC15A2

3223. Transport of TrpGlyPhe, Extracellular
   H+ [extracellular] + Tryptophanyl-Glycyl-Phenylalanine [extracellular] ⇌ H+ [cytosol] + Tryptophanyl-Glycyl-Phenylalanine [cytosol]
   Genes: SLC15A1 or SLC15A2

3224. Transport of TrpGlyVal, Extracellular
   H+ [extracellular] + Tryptophanyl-Glycyl-Valine [extracellular] ⇌ H+ [cytosol] + Tryptophanyl-Glycyl-Valine [cytosol]
   Genes: SLC15A1 or SLC15A2

3225. Transport of TrpHisMet, Extracellular
   H+ [extracellular] + Tryptophanyl-Histidyl-Methionine [extracellular] ⇌ H+ [cytosol] + Tryptophanyl-Histidyl-Methionine [cytosol]
   Genes: SLC15A1 or SLC15A2

3226. Transport of TrpIleLys, Extracellular
   H+ [extracellular] + Tryptophanyl-Isoleucyl-Lysine [extracellular] ⇌ H+ [cytosol] + Tryptophanyl-Isoleucyl-Lysine [cytosol]
   Genes: SLC15A1 or SLC15A2

3227. Transport of TrpIleTrp, Extracellular
   H+ [extracellular] + Tryptophanyl-Isoleucyl-Tryptophan [extracellular] ⇌ H+ [cytosol] + Tryptophanyl-Isoleucyl-Tryptophan [cytosol]
   Genes: SLC15A1 or SLC15A2

3228. Transport of TrpLeuVal, Extracellular
   H+ [extracellular] + Tryptophanyl-Leucyl-Valine [extracellular] ⇌ H+ [cytosol] + Tryptophanyl-Leucyl-Valine [cytosol]
   Genes: SLC15A1 or SLC15A2

3229. Transport of TrpLys, Extracellular
   H+ [extracellular] + Tryptophanyl-Lysine [extracellular] ⇌ H+ [cytosol] + Tryptophanyl-Lysine [cytosol]
   Genes: SLC15A1 or SLC15A2

3230. Transport of TrpMetArg, Extracellular
   H+ [extracellular] + Tryptophanyl-Methionyl-Arginine [extracellular] ⇌ H+ [cytosol] + Tryptophanyl-Methionyl-Arginine [cytosol]
   Genes: SLC15A1 or SLC15A2

3231. Transport of TrpMetVal, Extracellular
   H+ [extracellular] + Tryptophanyl-Methionyl-Valine [extracellular] ⇌ H+ [cytosol] + Tryptophanyl-Methionyl-Valine [cytosol]
   Genes: SLC15A1 or SLC15A2

3232. Transport of TrpPhe, Extracellular
   H+ [extracellular] + Tryptophanyl-Phenylalanine [extracellular] ⇌ H+ [cytosol] + Tryptophanyl-Phenylalanine [cytosol]
   Genes: SLC15A1 or SLC15A2

3233. Transport of TrpProGly, Extracellular
   H+ [extracellular] + Tryptophanyl-Prolyl-Glycine [extracellular] ⇌ H+ [cytosol] + Tryptophanyl-Prolyl-Glycine [cytosol]
   Genes: SLC15A1 or SLC15A2

3234. Transport of TrpProLeu, Extracellular
   H+ [extracellular] + Tryptophanyl-Prolyl-Leucine [extracellular] ⇌ H+ [cytosol] + Tryptophanyl-Prolyl-Leucine [cytosol]
   Genes: SLC15A1 or SLC15A2

3235. Transport of TrpProVal, Extracellular
   H+ [extracellular] + Tryptophanyl-Prolyl-Valine [extracellular] ⇌ H+ [cytosol] + Tryptophanyl-Prolyl-Valine [cytosol]
   Genes: SLC15A1 or SLC15A2

3236. Transport of TrpSerTyr, Extracellular
   H+ [extracellular] + Tryptophanyl-Seryl-Tyrosine [extracellular] ⇌ H+ [cytosol] + Tryptophanyl-Seryl-Tyrosine [cytosol]
   Genes: SLC15A1 or SLC15A2

3237. Transport of TrpThrGlu, Extracellular
   H+ [extracellular] + Tryptophanyl-Threonyl-Glutamate [extracellular] ⇌ H+ [cytosol] + Tryptophanyl-Threonyl-Glutamate [cytosol]
   Genes: SLC15A1 or SLC15A2

3238. Transport of TrpThrIle, Extracellular
   H+ [extracellular] + Tryptophanyl-Threonyl-Isoleucine [extracellular] ⇌ H+ [cytosol] + Tryptophanyl-Threonyl-Isoleucine [cytosol]
   Genes: SLC15A1 or SLC15A2

3239. Transport of TrpThrTyr, Extracellular
   H+ [extracellular] + Tryptophanyl-Threonyl-Tyrosine [extracellular] ⇌ H+ [cytosol] + Tryptophanyl-Threonyl-Tyrosine [cytosol]
   Genes: SLC15A1 or SLC15A2

3240. Transport of TrpTyrGln, Extracellular
   H+ [extracellular] + Tryptophanyl-Tyrosyl-Glutamine [extracellular] ⇌ H+ [cytosol] + Tryptophanyl-Tyrosyl-Glutamine [cytosol]
   Genes: SLC15A1 or SLC15A2

3241. Transport of Trptyrtyr, Extracellular
   H+ [extracellular] + Tryptophanyl-Tyrosyl-Tyrosine [extracellular] ⇌ H+ [cytosol] + Tryptophanyl-Tyrosyl-Tyrosine [cytosol]
   Genes: SLC15A1 or SLC15A2

3242. Transport of TrpValAsp, Extracellular
   H+ [extracellular] + Tryptophanyl-Valyl-Aspartate [extracellular] ⇌ H+ [cytosol] + Tryptophanyl-Valyl-Aspartate [cytosol]
   Genes: SLC15A1 or SLC15A2

3243. Transport of TyrAla, Extracellular
   H+ [extracellular] + Tyrosyl-Alanine [extracellular] ⇌ H+ [cytosol] + Tyrosyl-Alanine [cytosol]
   Genes: SLC15A1 or SLC15A2

3244. Transport of TyrAlaPhe, Extracellular
   H+ [extracellular] + Tyrosyl-Alaninyl-Phenylalanine [extracellular] ⇌ H+ [cytosol] + Tyrosyl-Alaninyl-Phenylalanine [cytosol]
   Genes: SLC15A1 or SLC15A2

3245. Transport of TyrArgGlu, Extracellular
   H+ [extracellular] + Tyrosyl-Arginyl-Glutamate [extracellular] ⇌ H+ [cytosol] + Tyrosyl-Arginyl-Glutamate [cytosol]
   Genes: SLC15A1 or SLC15A2

3246. Transport of TyrArgSer, Extracellular
   H+ [extracellular] + Tyrosyl-Arginyl-Serine [extracellular] ⇌ H+ [cytosol] + Tyrosyl-Arginyl-Serine [cytosol]
   Genes: SLC15A1 or SLC15A2

3247. Transport of TyrAspArg, Extracellular
   H+ [extracellular] + Tyrosyl-Aspartyl-Arginine [extracellular] ⇌ H+ [cytosol] + Tyrosyl-Aspartyl-Arginine [cytosol]
   Genes: SLC15A1 or SLC15A2

3248. Transport of TyrCysGly, Extracellular
   H+ [extracellular] + Tyrosyl-Cysteinyl-Glycine [extracellular] ⇌ H+ [cytosol] + Tyrosyl-Cysteinyl-Glycine [cytosol]
   Genes: SLC15A1 or SLC15A2

3249. Transport of TyrCysThr, Extracellular
   H+ [extracellular] + Tyrosyl-Cysteinyl-Threonine [extracellular] ⇌ H+ [cytosol] + Tyrosyl-Cysteinyl-Threonine [cytosol]
   Genes: SLC15A1 or SLC15A2

3250. Transport of TyrGlu, Extracellular
   H+ [extracellular] + Tyrosyl-Glutamate [extracellular] ⇌ H+ [cytosol] + Tyrosyl-Glutamate [cytosol]
   Genes: SLC15A1 or SLC15A2

3251. Transport of TyrLeuArg, Extracellular
   H+ [extracellular] + Tyrosyl-Leucyl-Arginine [extracellular] ⇌ H+ [cytosol] + Tyrosyl-Leucyl-Arginine [cytosol]
   Genes: SLC15A1 or SLC15A2

3252. Transport of TyrPheTyr, Extracellular
   H+ [extracellular] + Tyrosyl-Phenylalanyl-Tyrosine [extracellular] ⇌ H+ [cytosol] + Tyrosyl-Phenylalanyl-Tyrosine [cytosol]
   Genes: SLC15A1 or SLC15A2

3253. Transport of TyrThr, Extracellular
   H+ [extracellular] + Tyrosyl-Threonine [extracellular] ⇌ H+ [cytosol] + Tyrosyl-Threonine [cytosol]
   Genes: SLC15A1 or SLC15A2

3254. Transport of TyrTrpPhe, Extracellular
   H+ [extracellular] + Tyrosyl-Tryptophanyl-Phenylalanine [extracellular] ⇌ H+ [cytosol] + Tyrosyl-Tryptophanyl-Phenylalanine [cytosol]
   Genes: SLC15A1 or SLC15A2

3255. Transport of Tyrtyr, Extracellular
   H+ [extracellular] + Tyrosyl-Tyrosine [extracellular] ⇌ H+ [cytosol] + Tyrosyl-Tyrosine [cytosol]
   Genes: SLC15A1 or SLC15A2

3256. Transport of TyrValMet, Extracellular
   H+ [extracellular] + Tyrosyl-Valyl-Methionine [extracellular] ⇌ H+ [cytosol] + Tyrosyl-Valyl-Methionine [cytosol]
   Genes: SLC15A1 or SLC15A2

3257. Transport of ValArgGly, Extracellular
   H+ [extracellular] + Valyl-Arginyl-Glycine [extracellular] ⇌ H+ [cytosol] + Valyl-Arginyl-Glycine [cytosol]
   Genes: SLC15A1 or SLC15A2

3258. Transport of ValHisAsn, Extracellular
   H+ [extracellular] + Valyl-Histidyl-Asparagine [extracellular] ⇌ H+ [cytosol] + Valyl-Histidyl-Asparagine [cytosol]
   Genes: SLC15A1 or SLC15A2

3259. Transport of ValLeuPhe, Extracellular
   H+ [extracellular] + Valyl-Leucyl-Phenylalanine [extracellular] ⇌ H+ [cytosol] + Valyl-Leucyl-Phenylalanine [cytosol]
   Genes: SLC15A1 or SLC15A2

3260. Transport of ValLysTyr, Extracellular
   H+ [extracellular] + Valyl-Lysyl-Tyrosine [extracellular] ⇌ H+ [cytosol] + Valyl-Lysyl-Tyrosine [cytosol]
   Genes: SLC15A1 or SLC15A2

3261. Transport of ValPheArg, Extracellular
   H+ [extracellular] + Valyl-Phenylalanyl-Arginine [extracellular] ⇌ H+ [cytosol] + Valyl-Phenylalanyl-Arginine [cytosol]
   Genes: SLC15A1 or SLC15A2

3262. Transport of ValProTrp, Extracellular
   H+ [extracellular] + Valyl-Prolyl-Tryptophan [extracellular] ⇌ H+ [cytosol] + Valyl-Prolyl-Tryptophan [cytosol]
   Genes: SLC15A1 or SLC15A2

3263. Transport of ValSerArg, Extracellular
   H+ [extracellular] + Valyl-Seryl-Arginine [extracellular] ⇌ H+ [cytosol] + Valyl-Seryl-Arginine [cytosol]
   Genes: SLC15A1 or SLC15A2

3264. Transport of ValTrpPhe, Extracellular
   H+ [extracellular] + Valyl-Tryptophanyl-Phenylalanine [extracellular] ⇌ H+ [cytosol] + Valyl-Tryptophanyl-Phenylalanine [cytosol]
   Genes: SLC15A1 or SLC15A2

3265. Transport of ValTrpVal, Extracellular
   H+ [extracellular] + Valyl-Tryptophanyl-Valine [extracellular] ⇌ H+ [cytosol] + Valyl-Tryptophanyl-Valine [cytosol]
   Genes: SLC15A1 or SLC15A2

3266. Transport of ValVal, Extracellular
   H+ [extracellular] + Valyl-Valine [extracellular] ⇌ H+ [cytosol] + Valyl-Valine [cytosol]
   Genes: SLC15A1 or SLC15A2

3267. Transport of TrpGlyAsp, Extracellular
   H+ [extracellular] + Tryptophanyl-Glycyl-Aspartate [extracellular] ⇌ H+ [cytosol] + Tryptophanyl-Glycyl-Aspartate [cytosol]
   Genes: SLC15A1 or SLC15A2

3268. Transport of 2-Palmitoylglycerophosphocholine
   2-Palmitoylglycerophosphocholine [extracellular] ⇌ 2-Palmitoylglycerophosphocholine [cytosol]
   MetaNetX MNXR156964

3269. transport of 1-Gamma-Linolenoyl-Cholesterol (cytosol to extracellular)
   1-Gamma-Linolenoyl-Cholesterol, Cholesterol-Ester (18:3, Delta 6, 9, 12) [extracellular] ⇌ 1-Gamma-Linolenoyl-Cholesterol, Cholesterol-Ester (18:3, Delta 6, 9, 12) [cytosol]

3270. transport of 1-Gamma-Linolenoyl-Cholesterol (cytosol to lysosome)
   1-Gamma-Linolenoyl-Cholesterol, Cholesterol-Ester (18:3, Delta 6, 9, 12) [cytosol] ⇌ 1-Gamma-Linolenoyl-Cholesterol, Cholesterol-Ester (18:3, Delta 6, 9, 12) [lysosome]

3271. transport of 1-Linoleoyl-Cholesterol (cytosol to extracellular)
   1-Linoleoyl-Cholesterol, Cholesterol-Ester (18:2, Delta 9, 12) [extracellular] ⇌ 1-Linoleoyl-Cholesterol, Cholesterol-Ester (18:2, Delta 9, 12) [cytosol]
   MetaNetX MNXR157229

3272. transport of 1-Linoleoyl-Cholesterol (cytosol to lysosome)
   1-Linoleoyl-Cholesterol, Cholesterol-Ester (18:2, Delta 9, 12) [cytosol] ⇌ 1-Linoleoyl-Cholesterol, Cholesterol-Ester (18:2, Delta 9, 12) [lysosome]
   MetaNetX MNXR157229

3273. Transport of 1-Vaccenoyl-Cholesterol, Cholesterol-Ester (18:1, Delta 11)
   1-Vaccenoyl-Cholesterol, Cholesterol-Ester (18:1, Delta 11) [extracellular] ⇌ 1-Vaccenoyl-Cholesterol, Cholesterol-Ester (18:1, Delta 11) [cytosol]
   MetaNetX MNXR157228

3274. transport of 1-Vaccenoyl-Cholesterol (cytosol to lysosome)
   1-Vaccenoyl-Cholesterol, Cholesterol-Ester (18:1, Delta 11) [cytosol] ⇌ 1-Vaccenoyl-Cholesterol, Cholesterol-Ester (18:1, Delta 11) [lysosome]
   MetaNetX MNXR157228

3275. transport of 1-Timnodnoyl-Cholesterol (cytosol to extracellular)
   cholesteryl (5Z,8Z,11Z,14Z,17Z)-eicosapentaenoate [extracellular] ⇌ cholesteryl (5Z,8Z,11Z,14Z,17Z)-eicosapentaenoate [cytosol]
   MetaNetX MNXR157232

3276. transport of 1-Timnodnoyl-Cholesterol (cytosol to lysosome)
   cholesteryl (5Z,8Z,11Z,14Z,17Z)-eicosapentaenoate [cytosol] ⇌ cholesteryl (5Z,8Z,11Z,14Z,17Z)-eicosapentaenoate [lysosome]
   MetaNetX MNXR157232

3277. transport of Cholesteryl Arachidonate (cytosol to extracellular)
   Cholesteryl Arachidonate, Cholesterol-Ester (20:4, Delta 5,8,11,14) [extracellular] ⇌ Cholesteryl Arachidonate, Cholesterol-Ester (20:4, Delta 5,8,11,14) [cytosol]
   MetaNetX MNXR157231

3278. transport of Cholesteryl Arachidonate (cytosol to lysosome)
   Cholesteryl Arachidonate, Cholesterol-Ester (20:4, Delta 5,8,11,14) [cytosol] ⇌ Cholesteryl Arachidonate, Cholesterol-Ester (20:4, Delta 5,8,11,14) [lysosome]
   MetaNetX MNXR157231

3279. transport of Cholesteryl Docosahexanoate (cytosol to extracellular)
   Cholesteryl Docosahexanoate, Cholesterol-Ester (22:6, Delta 4,7,10,13,16,19) [extracellular] ⇌ Cholesteryl Docosahexanoate, Cholesterol-Ester (22:6, Delta 4,7,10,13,16,19) [cytosol]
   MetaNetX MNXR157233

3280. transport of Cholesteryl Docosahexanoate (cytosol to lysosome)
   Cholesteryl Docosahexanoate, Cholesterol-Ester (22:6, Delta 4,7,10,13,16,19) [cytosol] ⇌ Cholesteryl Docosahexanoate, Cholesterol-Ester (22:6, Delta 4,7,10,13,16,19) [lysosome]
   MetaNetX MNXR157233

3281. transport of 1-Docosatetraenoyglycerophosphoethanolam... (cytosol to extracellular)
   1-Docosatetraenoyglycerophosphoethanolamine (22:4, Delta 7, 10, 13, 16) [extracellular] ⇌ 1-Docosatetraenoyglycerophosphoethanolamine (22:4, Delta 7, 10, 13, 16) [cytosol]
   MetaNetX MNXR157000

3282. Transport of Lysopc A C26:1 (Delta 5)
   Lysopc A C26:1 (Delta 5) [extracellular] ⇌ Lysopc A C26:1 (Delta 5) [cytosol]
   MetaNetX MNXR156986

3283. Transport of Lysopc A C28:1 (Delta 5)
   Lysopc A C28:1 (Delta 5) [extracellular] ⇌ Lysopc A C28:1 (Delta 5) [cytosol]
   MetaNetX MNXR156987

3284. Transport of Lysopc A C28:0
   Lysopc A C28:0 [extracellular] ⇌ Lysopc A C28:0 [cytosol]
   MetaNetX MNXR156988

3285. Transport of 3-Hydroxy Butyryl Carnitine
   3-Hydroxy Butyryl Carnitine [extracellular] ⇌ 3-Hydroxy Butyryl Carnitine [cytosol]
   Evidence: PMID 11489939, 17347912, 20157782
   MetaNetX MNXR96226

3286. Transport of 3-Hydroxydodecanoylcarnitine
   3-Hydroxydodecanoylcarnitine [extracellular] ⇌ 3-Hydroxydodecanoylcarnitine [cytosol]
   Evidence: PMID 15535801
   MetaNetX MNXR97212

3287. Transport of 3-Hydroxydecanoylcarnitine
   3-Hydroxydecanoylcarnitine [extracellular] ⇌ 3-Hydroxydecanoylcarnitine [cytosol]
   Evidence: PMID 19720082
   MetaNetX MNXR97224

3288. Transport of 3-Hydroxyhexadecenoylcarnitine
   3-Hydroxyhexadecenoylcarnitine [extracellular] ⇌ 3-Hydroxyhexadecenoylcarnitine [cytosol]
   Evidence: PMID 19720082
   MetaNetX MNXR156350

3289. Transport of 3-Hydroxyhexadecanoylcarnitine
   3-Hydroxyhexadecanoylcarnitine [extracellular] ⇌ 3-Hydroxyhexadecanoylcarnitine [cytosol]
   Evidence: PMID 19720082
   MetaNetX MNXR100618

3290. Transport of 3-Hydroxy-Isovaleryl Carnitine
   3-Hydroxy-Isovaleryl Carnitine [extracellular] ⇌ 3-Hydroxy-Isovaleryl Carnitine [cytosol]
   Evidence: PMID 19720082
   MetaNetX MNXR156362

3291. Transport of 3-Hydroxyoctadecadienoylcarnitine
   3-Hydroxyoctadecadienoylcarnitine [extracellular] ⇌ 3-Hydroxyoctadecadienoylcarnitine [cytosol]
   MetaNetX MNXR156370

3292. Transport of 3-Hydroxyoctadecanoyl Carnitine
   3-Hydroxyoctadecanoyl Carnitine [extracellular] ⇌ 3-Hydroxyoctadecanoyl Carnitine [cytosol]
   Evidence: PMID 19720082
   MetaNetX MNXR156371

3293. Transport of 3-Hydroxy-Octadecenoyl Carnitine
   3-Hydroxy-Octadecenoyl Carnitine [extracellular] ⇌ 3-Hydroxy-Octadecenoyl Carnitine [cytosol]
   Evidence: PMID 19720082
   MetaNetX MNXR156372

3294. Transport of 3-Hydroxy-Tetradecanoyl Carnitine
   3-Hydroxy-Tetradecanoyl Carnitine [extracellular] ⇌ 3-Hydroxy-Tetradecanoyl Carnitine [cytosol]
   Evidence: PMID 20583174
   MetaNetX MNXR100744

3295. Transport of 3-Hydroxy Tetradecenoyl-7-Carnitine
   3-Hydroxy Tetradecenoyl-7-Carnitine [extracellular] ⇌ 3-Hydroxy Tetradecenoyl-7-Carnitine [cytosol]
   Evidence: PMID 21281499

3296. Transport of 3-Hydroxy Trans7, 10-Hexadecadienoyl Carnitine
   3-Hydroxy Trans7,10-Hexadecadienoyl Carnitine [extracellular] ⇌ 3-Hydroxy Trans7,10-Hexadecadienoyl Carnitine [cytosol]
   Evidence: PMID 21281499

3297. Transport of 3-Hydroxy Trans5, 8Tetradecadienoyl Carnitine
   3-Hydroxy Trans5,8Tetradecadienoyl Carnitine [extracellular] ⇌ 3-Hydroxy Trans5,8Tetradecadienoyl Carnitine [cytosol]
   Evidence: PMID 21281499

3298. Transport of Decenoyl Carnitine
   Decenoyl Carnitine [extracellular] ⇌ Decenoyl Carnitine [cytosol]
   Evidence: PMID 19720082
   MetaNetX MNXR154971

3299. Transport of Decanoyl Carnitine
   Decanoyl Carnitine [extracellular] ⇌ Decanoyl Carnitine [cytosol]
   Evidence: PMID 19720082

3300. Transport of Sebacoyl Carnitine
   Sebacoyl Carnitine [extracellular] ⇌ Sebacoyl Carnitine [cytosol]
   Evidence: PMID 3119938, 6959231
   MetaNetX MNXR96374

3301. Transport of Dodecanedioyl Carnitine
   Dodecanedioyl Carnitine [extracellular] ⇌ Dodecanedioyl Carnitine [cytosol]
   Evidence: PMID 16146704
   MetaNetX MNXR154977

3302. Transport of hexadecanedioic acid mono-L-carnitine ester
   hexadecanedioic acid mono-L-carnitine ester [extracellular] ⇌ hexadecanedioic acid mono-L-carnitine ester [cytosol]
   Evidence: PMID 2064600
   MetaNetX MNXR155004

3303. Transport of Malonyl Carnitine
   malonyl-carnitine [extracellular] ⇌ malonyl-carnitine [cytosol]
   Evidence: PMID 19720082
   MetaNetX MNXR155008

3304. Transport of Succinyl Carnitine
   Succinyl Carnitine [extracellular] ⇌ Succinyl Carnitine [cytosol]
   Evidence: PMID 9266369
   MetaNetX MNXR96416

3305. Transport of Tiglyl Carnitine
   Tiglyl Carnitine [extracellular] ⇌ Tiglyl Carnitine [cytosol]
   Evidence: PMID 20157782
   MetaNetX MNXR104864

3306. Transport of Glutaryl Carnitine
   Glutaryl Carnitine [extracellular] ⇌ Glutaryl Carnitine [cytosol]
   Evidence: PMID 19720082
   MetaNetX MNXR155009

3307. Transport of Adipoyl Carnitine
   Adipoyl Carnitine [extracellular] ⇌ Adipoyl Carnitine [cytosol]
   Evidence: PMID 19720082
   MetaNetX MNXR96424

3308. Transport of Octenoyl Carnitine
   Octenoyl Carnitine [extracellular] ⇌ Octenoyl Carnitine [cytosol]
   Evidence: PMID 12828998
   MetaNetX MNXR155012

3309. Transport of Octanoyl Carnitine
   L-octanoylcarnitine [extracellular] ⇌ L-octanoylcarnitine [cytosol]
   Evidence: PMID 19720082
   MetaNetX MNXR96429

3310. Transport of Suberyl Carnitine
   Suberyl Carnitine [extracellular] ⇌ Suberyl Carnitine [cytosol]
   Evidence: PMID 6959231
   MetaNetX MNXR96431

3311. Transport of Lauroyl Carnitine
   dodecanoylcarnitine [extracellular] ⇌ dodecanoylcarnitine [cytosol]
   Evidence: PMID 12828998, 20026021, 21463612, 9498103
   MetaNetX MNXR155697

3312. Transport of Dodecenoyl Carnitine
   Dodecenoyl Carnitine [extracellular] ⇌ Dodecenoyl Carnitine [cytosol]
   Evidence: PMID 20026021
   MetaNetX MNXR155698

3313. Transport of Decadienoyl Carnitine
   Decadienoyl Carnitine [extracellular] ⇌ Decadienoyl Carnitine [cytosol]
   Evidence: PMID 21215187
   MetaNetX MNXR155708

3314. Transport of Isovaleryl Carnitine
   Isovaleryl Carnitine [extracellular] ⇌ Isovaleryl Carnitine [cytosol]
   Evidence: PMID 19720082
   MetaNetX MNXR100895

3315. Transport of Tetradecadienoyl Carnitine
   Tetradecadienoyl Carnitine [extracellular] ⇌ Tetradecadienoyl Carnitine [cytosol]
   Evidence: PMID 19720082
   MetaNetX MNXR157133

3316. Transport of Tetradecenoyl Carnitine
   Tetradecenoyl Carnitine [extracellular] ⇌ Tetradecenoyl Carnitine [cytosol]
   Evidence: PMID 19720082
   MetaNetX MNXR157136

3317. Intracellular Transport for Benzoyl-Glycine
   hippurate [mitochondria] ⇌ hippurate [cytosol]
   MetaNetX MNXR154863

3318. Transport of Hippurate (Benzoylglycine), Extracellular
   hippurate [cytosol] ⇌ hippurate [extracellular]
   MetaNetX MNXR154863

3319. Transport of Phenylacetylglycine, Mitochondrial
   phenylacetylglycine [mitochondria] ⇌ phenylacetylglycine [cytosol]
   MetaNetX MNXR157011

3320. Transport of phenylacetylglycine
   phenylacetylglycine [cytosol] ⇌ phenylacetylglycine [extracellular]
   Evidence: PMID 19072164
   MetaNetX MNXR157011

3321. Transport of Homocystine
   L-Homocystine [cytosol] ⇌ L-Homocystine [extracellular]

3322. Transport of Phosphatidate, Mitochondrial, EC 3.2.1.18
   phosphatidate-LD-TAG pool [cytosol] ⇌ phosphatidate-LD-TAG pool [mitochondria]
   Evidence: PMID 22041191

3323. 3-Methoxytyramine Secretion via Secretory Vesicle (ATP Driven)
   3 3-methoxytyramine [cytosol] + 2 ATP [cytosol] + 2 H2O [cytosol] → 3 3-methoxytyramine [extracellular] + 2 ADP [cytosol] + 2 H+ [cytosol] + 2 Pi [cytosol]
   Evidence: PMID 21749716
   MetaNetX MNXR94930

3324. Homocysteine Transport, Extracellular
   homocysteine [extracellular] ⇌ homocysteine [cytosol]
   Evidence: PMID 21749716
   MetaNetX MNXR100580

3325. Proton Diffusion
   H+ [extracellular] ⇌ H+ [cytosol]
   Evidence: PMID 21749716
   Rhea 34982, 34979

3326. Core4 (Mucin O-Glycan) Export
   core 4 [Golgi apparatus] → core 4 [extracellular]
   Evidence: PMID 25901891

3327. Core5 (Mucin O-Glycan) Export
   core 5 [Golgi apparatus] → core 5 [extracellular]
   Evidence: PMID 25901891
   MetaNetX MNXR142752

3328. Core7 (Mucin O-Glycan) Export
   core 7 [Golgi apparatus] → core 7 [extracellular]
   Evidence: PMID 25901891
   MetaNetX MNXR142753

3329. Core8 (Mucin O-Glycan) Export
   core 8 [Golgi apparatus] → core 8 [extracellular]
   Evidence: PMID 25901891
   MetaNetX MNXR142754

3330. Dst_Antigen (Mucin O-Glycan) Export
   disialyl-T antigen [Golgi apparatus] → disialyl-T antigen [extracellular]
   Evidence: PMID 25901891
   MetaNetX MNXR142761

3331. Galactosamine Import
   D-Galactosamine [extracellular] ⇌ D-Galactosamine [cytosol]
   Evidence: PMID 25901891

3332. Menaquinone Secretion/ Uptake (Menaquinone 10)
   Menaquinone-10 [cytosol] ⇌ Menaquinone-10 [extracellular]
   Evidence: PMID 25901891
   MetaNetX MNXR206085

3333. Menaquinone Secretion/ Uptake (Menaquinone 11)
   Menaquinone-11 [cytosol] ⇌ Menaquinone-11 [extracellular]
   Evidence: PMID 25901891
   MetaNetX MNXR155939

3334. Menaquinone Secretion/ Uptake (Menaquinone 7)
   Menaquinone-7 [cytosol] ⇌ Menaquinone-7 [extracellular]
   Evidence: PMID 25901891
   MetaNetX MNXR137148

3335. Menaquinone Secretion/ Uptake (Menaquinone 9)
   Menaquinone-9 [cytosol] ⇌ Menaquinone-9 [extracellular]
   Evidence: PMID 25901891

3336. De-Fuc Form of Pa6 (W/O Peptide Linkage) Transport, Lysosome to Extracellular
   de-Fuc form of PA6 (wo peptide linkage) [extracellular] ⇌ de-Fuc form of PA6 (wo peptide linkage) [cytosol]
   Evidence: PMID 25901891
   MetaNetX MNXR157088

3337. Stn_Antigen (Mucin O-Glycan) Export
   sialyl-Tn antigen [Golgi apparatus] → sialyl-Tn antigen [extracellular]
   Evidence: PMID 25901891
   MetaNetX MNXR142788

3338. Lipoamide Transport, EC 3.1.1.23
   lipoamide [extracellular] ⇌ lipoamide [cytosol]
   Evidence: PMID 17536819
   MetaNetX MNXR156884

3339. Transport of Lipoamide, Mitochondrial
   lipoamide [cytosol] ⇌ lipoamide [mitochondria]
   MetaNetX MNXR156884

3340. Transport of F1Alpha, Lysosomal, EC 6.2.1.2
   F1alpha [extracellular] ⇌ F1alpha [lysosome]
   MetaNetX MNXR99060

3341. transport of F1alpha (Golgi apparatus to lysosome)
   F1alpha [Golgi apparatus] ⇌ F1alpha [lysosome]
   MetaNetX MNXR99060

3342. Transport of F1Alpha, Golgi Apparatus
   F1alpha [extracellular] ⇌ F1alpha [Golgi apparatus]
   MetaNetX MNXR99060

3343. Transport of gncore 1, Golgi Apparatus
   glcnac-alpha-1,4-core 1 [Golgi apparatus] ⇌ glcnac-alpha-1,4-core 1 [cytosol]
   MetaNetX MNXR156806

3344. Extracellular Transport of gncore 1
   glcnac-alpha-1,4-core 1 [cytosol] ⇌ glcnac-alpha-1,4-core 1 [extracellular]
   MetaNetX MNXR156806

3345. Transport of 3-(4-Hydroxyphenyl)Lactate, Mitochondrial
   4-hydroxyphenyllactate [cytosol] + H+ [cytosol] ⇌ 4-hydroxyphenyllactate [mitochondria] + H+ [mitochondria]

3346. Transport of 3-Hydroxy-Isobutyrate, Mitochondrial
   3-hydroxyisobutyrate [mitochondria] → 3-hydroxyisobutyrate [cytosol]
   MetaNetX MNXR156355

3347. Transport of 3-Hydroxy-2-Methylpropanoate, Diffusion, EC 3.1.1.4
   3-hydroxyisobutyrate [cytosol] ⇌ 3-hydroxyisobutyrate [extracellular]
   MetaNetX MNXR156355

3348. Transport of 3-Hydroxypropionate, Mitochondrial
   hydracrylate [cytosol] ⇌ hydracrylate [mitochondria]
   Rhea 34951; MetaNetX MNXR94904

3349. Transport of N-Acetyl-L-Glutamate, Mitochondrial, EC 6.2.1.2
   N-acetyl-L-glutamate [cytosol] ⇌ N-acetyl-L-glutamate [mitochondria]
   MetaNetX MNXR154195

3350. Transport of Phosphatidyl Glycerol Phosphate, Mitochondrial, EC 6.2.1.2
   PGP-CL pool [mitochondria] ⇌ PGP-CL pool [cytosol]

3351. Transport of O-Methylhippurate, Extracellular
   O-methylhippurate [cytosol] ⇌ O-methylhippurate [extracellular]
   Evidence: PMID 4436409
   MetaNetX MNXR155164

3352. Transport of 5Alpha-Cholest-7-En-3Beta-Ol, Endoplasmatic Reticulum
   lathosterol [cytosol] ⇌ lathosterol [endoplasmic reticulum]
   MetaNetX MNXR156894

3353. Transport of Phosphatidylglycerol, Endoplasmatic Reticulum
   PG-CL pool [mitochondria] ⇌ PG-CL pool [cytosol]

3354. Phosphatidylglycerol Transport, EC 3.1.3.18
   PG-CL pool [extracellular] ⇌ PG-CL pool [cytosol]
   Evidence: PMID 2164460, 6290284
   MetaNetX MNXR102544

3355. Phosphatidylglycerol Transport by ABCa3
   ATP [cytosol] + H2O [cytosol] + PG-CL pool [cytosol] → ADP [cytosol] + H+ [cytosol] + PG-CL pool [extracellular] + Pi [cytosol]
   Genes: ABCA3

3356. Transport of Phosphorylase-Limit Dextrin
   glycogenin G4G4 [cytosol] ⇌ glycogenin G4G4 [extracellular]
   MetaNetX MNXR156031

3357. Transport of 3Alpha, 7Alpha-Dihydroxy-5Beta-Cholestanate, Active Transport
   3alpha,7alpha-dihydroxy-5beta-cholestanate [cytosol] + ATP [cytosol] + H2O [cytosol] → 3alpha,7alpha-dihydroxy-5beta-cholestanate [extracellular] + ADP [cytosol] + H+ [cytosol] + Pi [cytosol]
   Genes: ABCB11 or ABCC3 or ABCC11
   Evidence: PMID 19498215
   MetaNetX MNXR204572

3358. Transport of 3Alpha, 7Alpha-Dihydroxy-5Beta-Cholestanate, Sodium Symport
   3alpha,7alpha-dihydroxy-5beta-cholestanate [cytosol] + Na+ [cytosol] ⇌ 3alpha,7alpha-dihydroxy-5beta-cholestanate [extracellular] + Na+ [extracellular]
   Genes: SLC10A1
   Evidence: PMID 19498215
   MetaNetX MNXR204573

3359. transport of 3alpha,7alpha,12alpha-trihydroxy-5beta... (cytosol to extracellular)
   3alpha,7alpha,12alpha-trihydroxy-5beta-cholestanate [cytosol] + ATP [cytosol] + H2O [cytosol] → 3alpha,7alpha,12alpha-trihydroxy-5beta-cholestanate [extracellular] + ADP [cytosol] + H+ [cytosol] + Pi [cytosol]
   Genes: ABCB11 or ABCC3 or ABCC11
   Evidence: PMID 19498215
   MetaNetX MNXR106326

3360. transport of 3alpha,7alpha,12alpha-trihydroxy-5beta... (cytosol to extracellular)
   3alpha,7alpha,12alpha-trihydroxy-5beta-cholestanate [cytosol] + Na+ [cytosol] ⇌ 3alpha,7alpha,12alpha-trihydroxy-5beta-cholestanate [extracellular] + Na+ [extracellular]
   Genes: SLC10A1
   Evidence: PMID 19498215
   MetaNetX MNXR162949

3361. Transport of 5Beta-Cholestane-3Alpha, 7Alpha, 26-Triol, Active Transport
   5beta-cholestane-3alpha,7alpha,26-triol [cytosol] + ATP [cytosol] + H2O [cytosol] → 5beta-cholestane-3alpha,7alpha,26-triol [extracellular] + ADP [cytosol] + H+ [cytosol] + Pi [cytosol]
   Genes: ABCB11 or ABCC3 or ABCC11
   Evidence: PMID 19498215

3362. Transport of 5Beta-Cholestane-3Alpha, 7Alpha, 26-Triol, Sodium Symport
   5beta-cholestane-3alpha,7alpha,26-triol [cytosol] + Na+ [cytosol] ⇌ 5beta-cholestane-3alpha,7alpha,26-triol [extracellular] + Na+ [extracellular]
   Genes: SLC10A1
   Evidence: PMID 19498215

3363. Transport of 7-Ketolithocholate, Active Transport
   ATP [cytosol] + H2O [cytosol] + 7-Ketolithocholate [cytosol] → ADP [cytosol] + H+ [cytosol] + Pi [cytosol] + 7-Ketolithocholate [extracellular]
   Genes: ABCB11 or ABCC3 or ABCC11
   Evidence: PMID 19498215
   MetaNetX MNXR154132

3364. Transport of 7-Ketolithocholate, Sodium Symport
   Na+ [cytosol] + 7-Ketolithocholate [cytosol] ⇌ Na+ [extracellular] + 7-Ketolithocholate [extracellular]
   Genes: SLC10A1
   Evidence: PMID 19498215
   MetaNetX MNXR154133

3365. Transport of Glycylleucine by the Apical Pept1 Amino Acid Transporters
   H+ [extracellular] + Glycylleucine [extracellular] → H+ [cytosol] + Glycylleucine [cytosol]
   Genes: SLC15A1
   Evidence: PMID 7858848, 14965252, 14977407, 10330047
   MetaNetX MNXR100350

3366. Menaquinone Secretion/ Uptake (Menaquinone 8)
   Menaquinone-8 [cytosol] ⇌ Menaquinone-8 [extracellular]
   Evidence: PMID 25901891
   MetaNetX MNXR206086

3367. Transport of Phenylpyruvate via Proton Symport
   H+ [extracellular] + phenylpyruvate [extracellular] ⇌ H+ [cytosol] + phenylpyruvate [cytosol]
   Genes: SLC16A7 or SLC16A3 or SLC16A1
   Evidence: PMID 4418160

3368. Transport of Phenylpyruvate via Proton Symport, Mitochondrial
   H+ [mitochondria] + phenylpyruvate [mitochondria] ⇌ H+ [cytosol] + phenylpyruvate [cytosol]
   Genes: MPC1 and MPC2
   Evidence: PMID 22883228, 25748677

Subsystem: Transport reactions